One subsystem of AGORA2 Helicobacter pylori HP260AFi, a genome-scale metabolic model of Helicobacter pylori HP260AFi, version 2.01: 57 reactions and 28 genes.
Reactions are grouped by the subsystem they have in other AGORA2 strains.

reaction | equation | compartment | EC | gene rule | PMID
2,3-Cyclic UMP 3-nucleotidohydrolase | 2,3-cyclic UMP(1-) + H2O -> 3-UMP(2-) + H+ | cytoplasm | 3.1.4.16 | HMPREF1448_RS03860 | -
2,3-Cyclic CMP 3-nucleotidohydrolase | 2,3-Cyclic CMP + H2O -> 3-cmp + H+ | cytoplasm | 3.1.4.16 | HMPREF1448_RS03860 | -
2,3-Cyclic AMP 3-nucleotidohydrolase | 2,3-Cyclic AMP + H2O -> 3-AMP(2-) + H+ | cytoplasm | 3.1.4.16 | HMPREF1448_RS03860 | -
2,3-Cyclic GMP 3-nucleotidohydrolase | 2,3-Cyclic GMP + H2O -> 3-GMP + H+ | cytoplasm | 3.1.4.16 | HMPREF1448_RS03860 | -
Adenylate Kinase | AMP + ATP <-> 2 ADP | cytoplasm | 2.7.4.3 | 1159076.3.999_17.peg | -
adenylate kinase (Inorganic triphosphate) | AMP + triphosphate(5-) <-> ADP + Diphosphate | cytoplasm | 2.7.4.3 | HMPREF1448_RS05025 or WP_001935713.1 | -
Adentylate Kinase (GTP) | AMP + GTP <-> ADP + GDP | cytoplasm | 2.7.4.10, 2.7.4.4 | 1159076.3.999_17.peg | -
3, 5-Bisphosphate Nucleotidase | H2O + adenosine 3,5-bismonophosphate(4-) -> AMP + phosphate | cytoplasm | 3.1.3.7, 3.1.3.97 | - | -
Cytidylate Kinase (CMP) | ATP + CMP <-> ADP + CDP | cytoplasm | 2.7.4.14, 2.7.4.25 | - | -
adenylate kinase (CTP) | AMP + CTP <-> ADP + CDP | cytoplasm | - | 1159076.3.999_17.peg | -
Nucleoside-Diphosphate Kinase (ATP:CDP) | ATP + CDP <-> ADP + CTP | cytoplasm | 2.7.4.6 | HMPREF1448_RS06580 or WP_001952867.1 | -
dCTP deaminase | CTP + H2O + H+ -> Ammonium + UTP | cytoplasm | 3.5.4.13 | WP_000523105.1 or HMPREF1448_RS09805 | -
CTP Synthase (NH3) | ATP + Ammonium + UTP -> ADP + CTP + 2 H+ + phosphate | cytoplasm | 6.3.4.2 | HMPREF1448_RS07520 | -
Nucleoside-Diphosphate Kinase (ATP:UDP) | ATP + UDP <-> ADP + UTP | cytoplasm | 2.7.4.6 | 1159076.3.1268_16.peg | -
Uridine triphosphate:AMP phosphotransferase | AMP + UTP <-> ADP + UDP | cytoplasm | 2.7.4.10 | 1159076.3.999_17.peg | -
Ribonucleoside-Diphosphate Reductase (CDP) | CDP + Reduced thioredoxin -> dCDP + H2O + Oxidized thioredoxin | cytoplasm | 1.17.4.1 | HMPREF1448_RS09765 or HMPREF1448_RS05605 | -
adenylate kinase (dCTP) | AMP + dCTP <-> ADP + dCDP | cytoplasm | - | 1159076.3.999_17.peg | -
Nucleoside-Diphosphate Kinase (ATP:dCDP) | ATP + dCDP <-> ADP + dCTP | cytoplasm | 2.7.4.6 | HMPREF1448_RS06580 or WP_001952867.1 | -
dCTP deaminase | dCTP + H2O + H+ -> dUTP + Ammonium | cytoplasm | 3.5.4.13 | WP_000523105.1 or HMPREF1448_RS09805 | -
adenylate kinase (dUTP) | AMP + dUTP <-> ADP + dUDP | cytoplasm | - | 1159076.3.999_17.peg | -
Nucleoside-Diphosphate Kinase (ATP:dUDP) | ATP + dUDP <-> ADP + dUTP | cytoplasm | 2.7.4.6 | HMPREF1448_RS06580 or WP_001952867.1 | -
ATP:dUMP Phosphotransferase | ATP + dUMP <-> ADP + dUDP | cytoplasm | 3.2.1.18 | HMPREF1448_RS07410 or WP_001058031.1 or WP_001935193.1 | -
Deoxyguanylate Kinase (dGMP:ATP) | ATP + dGMP <-> ADP + dGDP | cytoplasm | 2.7.4.12, 2.7.4.13, 2.7.4.8 | HMPREF1448_RS07410 or WP_001058031.1 or WP_001058031.1 or HMPREF1448_RS07410 | -
adenylate kinase (dGTP) | AMP + dGTP <-> ADP + dGDP | cytoplasm | - | 1159076.3.999_17.peg | -
Nucleoside-Diphosphate Kinase (ATP:dGDP) | ATP + dGDP <-> ADP + dGTP | cytoplasm | 2.7.4.6 | HMPREF1448_RS06580 or WP_001952867.1 | -
Deoxyuridine Phosphorylase | Deoxyuridine + phosphate <-> 2-Deoxy-D-ribose 1-phosphate + uracil | cytoplasm | 2.4.2.1, 2.4.2.2, 2.4.2.3, 2.4.2.4 | HMPREF1448_RS09490 or WP_000187735.1 or WP_025448818.1 | -
Nucleoside-Diphosphate Kinase (ATP:GDP) | ATP + GDP <-> ADP + GTP | cytoplasm | 2.7.4.6 | HMPREF1448_RS06580 or WP_001952867.1 | -
Nucleoside-Diphosphate Kinase (ATP:DIDP) | ATP + dIDP <-> ADP + dITP(4-) | cytoplasm | 2.7.4.6 | WP_001952867.1 | -
Nucleoside-Diphosphate Kinase (ATP:IDP) | ATP + IDP(3-) <-> ADP + ITP(3-) | cytoplasm | 2.7.4.6 | HMPREF1448_RS06580 or WP_001952867.1 | -
ATP:nucleoside-phosphate phosphotransferase | ATP + Nucleoside phosphate <-> ADP + Nucleoside diphosphate | cytoplasm | - | WP_001058031.1 or HMPREF1448_RS07410 | -
5-Nucleotidase (dAMP) | dAMP(2-) + H2O -> 2-deoxyadenosine + phosphate | cytoplasm | 3.1.3.5, 3.1.3.89 | WP_001952749.1 | -
5-Nucleotidase (AMP) | AMP + H2O -> Adenosine + phosphate | cytoplasm | 3.1.3.5 | WP_001952749.1 | -
Adenosine Kinase | Adenosine + ATP -> ADP + AMP + H+ | cytoplasm | 2.7.1.20, 2.7.1.74 | HMPREF1448_RS04570 or WP_001952901.1 | -
Purine-Nucleoside Phosphorylase (Adenosine) | Adenosine + phosphate <-> Adenine + alpha-D-Ribose 1-phosphate | cytoplasm | 2.4.2.1 | HMPREF1448_RS09490 or WP_025448818.1 or WP_000187735.1 | -
Purine-Nucleoside Phosphorylase (Xanthosine) | phosphate + xanthosine <-> alpha-D-Ribose 1-phosphate + Xanthine | cytoplasm | 2.4.2.-, 2.4.2.1 | HMPREF1448_RS09490 or WP_000187735.1 or WP_025448818.1 | -
5-Nucleotidase (dGMP) | dGMP + H2O -> Deoxyguanosine + phosphate | cytoplasm | 3.1.3.5, 3.1.3.89 | WP_001952749.1 | -
guanosine-3,5-bis(diphosphate) 3-diphosphatase | H2O + Guanosine 3,5-bis(diphosphate) -> GDP + Diphosphate | cytoplasm | 3.1.7.2 | HMPREF1448_RS08875 | -
Ribonucleoside-Diphosphate Reductase (ADP) | ADP + Reduced thioredoxin -> dADP + H2O + Oxidized thioredoxin | cytoplasm | 1.17.4.1 | HMPREF1448_RS09765 or HMPREF1448_RS05605 | -
adenylate kinase (dATP) | AMP + dATP <-> ADP + dADP | cytoplasm | - | 1159076.3.999_17.peg | -
guanylate kinase (GMPdATP) | dATP + GMP <-> dADP + GDP | cytoplasm | 2.7.4.8 | WP_001058031.1 or HMPREF1448_RS07410 | -
Nucleoside-Diphosphate Kinase (ATP:dADP) | ATP + dADP <-> ADP + dATP | cytoplasm | 2.7.4.6 | HMPREF1448_RS06580 or WP_001952867.1 | -
ATP:AMP Phosphotransferase Ec:2.7.4.11 | ATP + dAMP(2-) <-> ADP + dADP | cytoplasm | 2.7.4.11 | WP_001935713.1 or HMPREF1448_RS05025 | -
Ribonucleoside-Diphosphate Reductase (GDP) | GDP + Reduced thioredoxin -> dGDP + H2O + Oxidized thioredoxin | cytoplasm | 1.17.4.1 | HMPREF1448_RS09765 or HMPREF1448_RS05605 | -
Ribonucleoside-Diphosphate Reductase (UDP) | Reduced thioredoxin + UDP -> dUDP + H2O + Oxidized thioredoxin | cytoplasm | 1.17.4.1 | HMPREF1448_RS09765 or HMPREF1448_RS05605 | -
Sulfate Adenylyltransferase | ATP + H+ + sulfate -> 5-adenylyl sulfate(2-) + Diphosphate | cytoplasm | 2.7.7.4 | 1159076.3.237_11.peg | -
Thymidylate Synthase | dUMP + 5,10-Methylenetetrahydrofolate -> 7,8-Dihydrofolate + dTMP | cytoplasm | 2.1.1.45 | - | -
DTMP Kinase | ATP + dTMP -> ADP + dTDP | cytoplasm | 2.7.4.12, 2.7.4.13, 2.7.4.9 | HMPREF1448_RS06260 or WP_001935193.1 | -
adenylate kinase (dTTP) | AMP + dTTP <-> ADP + dTDP | cytoplasm | - | 1159076.3.999_17.peg | -
Nucleoside-Diphosphate Kinase (ATP:dTDP) | ATP + dTDP <-> ADP + dTTP | cytoplasm | 2.7.4.6 | HMPREF1448_RS06580 or WP_001952867.1 | -
UMP Kinase | ATP + UMP <-> ADP + UDP | cytoplasm | 2.7.4.14, 2.7.4.22, 2.7.4.4 | WP_001935713.1 or HMPREF1448_RS05025 or WP_001058031.1 or HMPREF1448_RS07410 | -
Adenylosuccinate Synthase | L-aspartate + GTP + IMP -> N6-(1,2-Dicarboxyethyl)-AMP + GDP + 2 H+ + phosphate | cytoplasm | 6.3.4.4 | 1159076.3.1373.peg | -
Guanylate Kinase (GMP:ATP) | ATP + GMP <-> ADP + GDP | cytoplasm | 2.7.4.8 | HMPREF1448_RS07410 or WP_001058031.1 or WP_001058031.1 or HMPREF1448_RS07410 | -
GMP Reductase | GMP + 2 H+ + NADPH -> IMP + NADP+ + Ammonium | cytoplasm | 1.7.1.7 | 1159076.3.277.peg | -
IMP Dehydrogenase | H2O + IMP + NAD+ -> H+ + NADH + Xanthosine 5-phosphate | cytoplasm | 1.1.1.205 | 1159076.3.353_19.peg | -
GMP Synthase | ATP + L-glutamine + H2O + Xanthosine 5-phosphate -> AMP + L-glutamate + GMP + 2 H+ + Diphosphate | cytoplasm | 6.3.5.2 | 1159076.3.253_17.peg | -
5-Nucleotidase (GMP) | GMP + H2O -> Guanosine + phosphate | cytoplasm | 3.1.3.5 | WP_001952749.1 | -
5-Nucleotidase (XMP) | H2O + Xanthosine 5-phosphate -> phosphate + xanthosine | cytoplasm | 3.1.3.5 | WP_001952749.1 | -

Genes: HMPREF1448_RS03860, 1159076.3.999_17.peg, HMPREF1448_RS05025, WP_001935713.1, HMPREF1448_RS04570, WP_001952901.1, 1159076.3.1373.peg, HMPREF1448_RS07520, WP_000523105.1, HMPREF1448_RS09805, HMPREF1448_RS07410, WP_001058031.1, HMPREF1448_RS06260, WP_001935193.1, HMPREF1448_RS09490, WP_000187735.1, WP_025448818.1, 1159076.3.277.peg, 1159076.3.253_17.peg, 1159076.3.353_19.peg, HMPREF1448_RS06580, WP_001952867.1, 1159076.3.1268_16.peg, WP_001952749.1, HMPREF1448_RS08875, HMPREF1448_RS09765, HMPREF1448_RS05605, 1159076.3.237_11.peg

Subsystem: Nucleotide interconversion